One subsystem of Rectum.out.p_ctg.gfa.seq.fa.len.circular.fa.179 (ParkinsonLab/ChickenGIT_modeling), a genome-scale metabolic model of an organism or community that the file does not name: 3 reactions and 1 gene.

reaction | equation | compartment | EC | gene rule | PMID
Deoxyguanosine:orthophosphate ribosyltransferase | Phosphate + Deoxyguanosine <=> deoxyribose-1-phosphate + Guanine | cytosol | 2.4.2.2, 2.4.2.4 | Rectum_out_p_ctg_gfa_seq_fa_len_circular_155510_154311 | -
deoxyuridine:orthophosphate 2-deoxy-D-ribosyltransferase | Phosphate + Deoxyuridine <=> Uracil + deoxyribose-1-phosphate | cytosol | 2.4.2.2, 2.4.2.4 | Rectum_out_p_ctg_gfa_seq_fa_len_circular_155510_154311 | -
Deoxyinosine:orthophosphate ribosyltransferase | Phosphate + Deoxyinosine <=> deoxyribose-1-phosphate + HYXN | cytosol | 2.4.2.2, 2.4.2.4 | Rectum_out_p_ctg_gfa_seq_fa_len_circular_155510_154311 | -

Subsystem: guanine and guanosine salvage